Glycine, serine and threonine metabolism in Gardnerella vaginalis
Subsystem of 2702.177 (emmamglass/bacterialvaginosis_interactions), a genome-scale metabolic model of Gardnerella vaginalis. It holds 11 reactions and 11 genes.
The model file names no subsystems; reactions are grouped by the subsystem or pathway that their identifiers have in BiGG, VMH, KEGG or MetaCyc, so a group may be only a fragment of its pathway.
The model names genes by KEGG entries, such as gva:HMPREF0424_0898. These are probably homologs, not this organism's own genes.

1. L-O-Phosphoserine phosphohydrolase (rxn30983_c), EC 3.1.3.3
   phosphoserine + H2O => L-Serine + Phosphate  (cytosol)
   Genes: gva:HMPREF0424_0898

2. 5,10-Methylenetetrahydrofolate:glycine hydroxymethyltransferase (rxn38130_c), EC 2.1.2.1
   L-Serine + Tetrahydrofolate <=> Glycine + 5-10-Methylenetetrahydrofolate + H2O  (cytosol)
   Genes: emt:CPZ25_004365

3. L-Serine Ammonia-Lyase (rxn32961_c), EC 4.2.1.13, 4.3.1.17, 4.3.1.19
   L-Serine => NH3 + Pyruvate  (cytosol)
   Genes: gva:HMPREF0424_0569

4. L-Serine Hydro-Lyase [Adding 1-C-(Indol-3-Yl)Glycerol 3-Phosphate; L-Tryptophan And Glyceraldehyde-3-Phosphate-Forming] (rxn01964_c), EC 4.2.1.20
   Indoleglycerol phosphate + L-Serine <=> L-Tryptophan + H2O + Glyceraldehyde3-phosphate  (cytosol)

5. Aspartate Kinase (rxn27724_c), EC 2.7.2.4
   ATP + L-Aspartate <=> 4-Phospho-L-aspartate + ADP  (cytosol)
   Genes: gvg:HMPREF0421_20042 or blo:BL0493

6. Aspartate-Semialdehyde Dehydrogenase (rxn33374_c), EC 1.2.1.11
   NADPH + H+ + 4-Phospho-L-aspartate <=> L-Aspartate4-semialdehyde + NADP + Phosphate  (cytosol)
   Genes: kci:CKCE_0405 or gva:HMPREF0424_0130

7. Homoserine Dehydrogenase (rxn27933_c), EC 1.1.1.3
   NAD + L-Homoserine <=> NADH + H+ + L-Aspartate4-semialdehyde  (cytosol)
   Genes: gva:HMPREF0424_1231

8. Homoserine Dehydrogenase (rxn27932_c), EC 1.1.1.3
   NADP + L-Homoserine <=> NADPH + H+ + L-Aspartate4-semialdehyde  (cytosol)
   Genes: gva:HMPREF0424_1231

9. Creatine amidinohydrolase (rxn01142_c), EC 3.5.3.3
   Creatine + H2O => Urea + Sarcosine  (cytosol)
   Genes: bph:Bphy_6284

10. ATP:L-homoserine O-phosphotransferase (rxn38153_c), EC 2.7.1.39
   ATP + L-Homoserine => ADP + H+ + O-Phospho-L-homoserine  (cytosol)
   Genes: gva:HMPREF0424_1230

11. O-Phospho-L-homoserine phospho-lyase (adding water) (rxn31088_c), EC 4.2.3.1, 4.2.99.2
   O-Phospho-L-homoserine + H2O => L-Threonine + Phosphate  (cytosol)
   Genes: gva:HMPREF0424_1019